One subsystem of Skeletal Muscle ['T1(81375)'] (ACabbia/tissueModels-distance), a genome-scale metabolic model of an organism or community that the file does not name: 16 reactions and 24 genes.
The model file names no subsystems; reactions are grouped by the subsystem or pathway that their identifiers have in BiGG, VMH, KEGG or MetaCyc, so a group may be only a fragment of its pathway.

1. ATP-Citrate lyase, EC 2.3.3.8, 4.1.3.6
   ATP(4-) + citrate(3-) + coenzyme A(4-) => acetyl-CoA(4-) + ADP(3-) + oxaloacetate(2-) + phosphate  (cytoplasm)
   Genes: HGNC:115

2. malate dehydrogenase, EC 1.1.1.299, 1.1.1.37
   (S)-malate(2-) + NAD(1-) <=> H+ + NADH(2-) + oxaloacetate(2-)  (cytoplasm)
   Genes: HGNC:17836 or HGNC:6970

3. aconitase, EC 4.2.1.3
   citrate(3-) <=> isocitrate(3-)  (cytoplasm)
   Genes: HGNC:117 or HGNC:6115

4. isocitrate dehydrogenase (NADP)
   isocitrate(3-) + NADP(3-) => 2-oxoglutarate(2-) + CO2 + NADPH(4-)  (cytoplasm)
   Genes: HGNC:5382

5. Citrate lyase, EC 4.1.3.6
   citrate(3-) => acetate + oxaloacetate(2-)  (cytoplasm)

6. fumarase, EC 4.2.1.2
   fumarate(2-) + H2O <=> (S)-malate(2-)  (cytoplasm)
   Genes: HGNC:3700

7. Isocitrate dehydrogenase (NADP+), EC 1.1.1.42
   isocitrate(3-) + NADP(3-) => 2-oxoglutarate(2-) + CO2 + NADPH(4-)  (peroxisome)
   Genes: HGNC:5382

8. succinate dehydrogenase, EC 1.3.5.1
   FAD + succinate(2-) <=> FADH2(2-) + fumarate(2-)  (mitochondrion)
   Genes: HGNC:10680 and HGNC:10681 and HGNC:10682 and HGNC:10683

9. fumarase, mitochondrial, EC 4.2.1.2
   fumarate(2-) + H2O <=> (S)-malate(2-)  (mitochondrion)
   Genes: HGNC:3700

10. malate dehydrogenase, mitochondrial, EC 1.1.1.299, 1.1.1.37
   (S)-malate(2-) + NAD(1-) <=> H+ + NADH(2-) + oxaloacetate(2-)  (mitochondrion)
   Genes: HGNC:6970 or HGNC:6971

11. citrate synthase, EC 2.3.3.1, 2.3.3.16, 2.3.3.3
   acetyl-CoA(4-) + H2O + oxaloacetate(2-) => citrate(3-) + coenzyme A(4-) + H+  (mitochondrion)
   Genes: HGNC:2422

12. Aconitate hydratase, EC 4.2.1.3
   citrate(3-) <=> isocitrate(3-)  (mitochondrion)
   Genes: HGNC:117 or HGNC:118

13. Isocitrate dehydrogenase (NAD+), EC 1.1.1.286, 1.1.1.41
   isocitrate(3-) + NAD(1-) => 2-oxoglutarate(2-) + CO2 + NADH(2-)  (mitochondrion)
   Genes: HGNC:5384 and HGNC:5385 and HGNC:5386

14. 2-oxoglutarate dehydrogenase, EC 1.2.1.52, 1.2.4.2, 1.8.1.4
   2-oxoglutarate(2-) + coenzyme A(4-) + NAD(1-) => CO2 + NADH(2-) + succinyl-CoA(5-)  (mitochondrion)
   Genes: HGNC:21350 and HGNC:2898 and HGNC:2911 and HGNC:8124

15. Succinate--CoA ligase (GDP-forming), EC 6.2.1.4
   coenzyme A(4-) + GTP(4-) + succinate(2-) <=> GDP(3-) + phosphate + succinyl-CoA(5-)  (mitochondrion)
   Genes: HGNC:11449 and HGNC:11450

16. Succinate--CoA ligase (ADP-forming), EC 6.2.1.5
   ATP(4-) + coenzyme A(4-) + succinate(2-) <=> ADP(3-) + phosphate + succinyl-CoA(5-)  (mitochondrion)
   Genes: HGNC:11448 and HGNC:11449

Subsystem: Citric Acid Cycle